Generic genome-scale metabolic model of Homo sapiens (jyryu3161/troppo): Acyl-CoA hydrolysis
Organism: Homo sapiens
61 reactions and 8 genes.

reaction | equation | compartment | EC | gene rule | PMID
HMR_0154 | H2O + propanoyl-CoA → CoA + H+ + propanoate | cytosol | 3.1.2.2 | ACOT7 or ACOT2 or ACOT9 or BAAT or ACOT4 or ACOT1 or ACOT6 | 11013297, 11013297
HMR_0189 | H2O + lauroyl-CoA → CoA + H+ + lauric acid | cytosol | 3.1.2.2 | ACOT7 or ACOT2 or BAAT or ACOT4 or ACOT1 or ACOT6 | -
HMR_0193: Palmitoyl Coenzyme A Hydrolase | H2O + tridecanoyl-CoA → CoA + H+ + tridecylic acid | cytosol | 3.1.2.2 | ACOT7 or ACOT2 or BAAT or ACOT4 or ACOT1 or ACOT6 | -
HMR_0197 | H2O + myristoyl-CoA → CoA + H+ + myristic acid | cytosol | 3.1.2.2 | ACOT7 or ACOT2 or BAAT or ACOT4 or ACOT1 or ACOT6 | -
HMR_0201: Palmitoyl Coenzyme A Hydrolase | (9E)-tetradecenoyl-CoA + H2O → (9E)-tetradecenoic acid + CoA + H+ | cytosol | 3.1.2.2 | ACOT7 or ACOT2 or BAAT or ACOT4 or ACOT1 or ACOT6 | -
HMR_0206: Palmitoyl Coenzyme A Hydrolase | (7Z)-tetradecenoyl-CoA + H2O → (7Z)-tetradecenoic acid + CoA + H+ | cytosol | 3.1.2.2 | ACOT7 or ACOT2 or BAAT or ACOT4 or ACOT1 or ACOT6 | -
HMR_0210: Palmitoyl Coenzyme A Hydrolase | 5-tetradecenoyl-CoA + H2O → CoA + H+ + physeteric acid | cytosol | 3.1.2.2 | ACOT7 or ACOT2 or BAAT or ACOT4 or ACOT1 or ACOT6 | -
HMR_0214: Palmitoyl Coenzyme A Hydrolase | H2O + pentadecanoyl-CoA → CoA + H+ + pentadecylic acid | cytosol | 3.1.2.2 | ACOT7 or ACOT2 or BAAT or ACOT4 or ACOT1 or ACOT6 | -
HMR_0223 | H2O + palmitoyl-CoA → CoA + H+ + palmitate | cytosol | 3.1.2.2 | ACOT7 or ACOT2 or BAAT or ACOT4 or ACOT1 or ACOT6 | -
HMR_0230 | H2O + palmitoleoyl-CoA → CoA + H+ + palmitolate | cytosol | 3.1.2.2 | ACOT7 or ACOT2 or BAAT or ACOT4 or ACOT1 or ACOT6 | -
HMR_0234: Palmitoyl Coenzyme A Hydrolase | 7-hexadecenoyl-CoA + H2O → 7-palmitoleic acid + CoA + H+ | cytosol | 3.1.2.2 | ACOT7 or ACOT2 or BAAT or ACOT4 or ACOT1 or ACOT6 | -
HMR_0238: Palmitoyl Coenzyme A Hydrolase | H2O + heptadecanoyl-CoA → CoA + H+ + margaric acid | cytosol | 3.1.2.2 | ACOT7 or ACOT2 or BAAT or ACOT4 or ACOT1 or ACOT6 | -
HMR_0242: Palmitoyl Coenzyme A Hydrolase | (10Z)-heptadecenoyl-CoA + H2O → (10Z)-heptadecenoic acid + CoA + H+ | cytosol | 3.1.2.2 | ACOT7 or ACOT2 or BAAT or ACOT4 or ACOT1 or ACOT6 | -
HMR_0246: Palmitoyl Coenzyme A Hydrolase | 9-heptadecenoyl-CoA + H2O → 9-heptadecylenic acid + CoA + H+ | cytosol | 3.1.2.2 | ACOT7 or ACOT2 or BAAT or ACOT4 or ACOT1 or ACOT6 | -
HMR_0250 | H2O + stearoyl-CoA → CoA + H+ + stearate | cytosol | 3.1.2.2 | ACOT7 or ACOT2 or BAAT or ACOT4 or ACOT1 or ACOT6 | 10092594, 9153233, 16103133, 16940157, 16103133, 16940157, 10578051, 16103133, 16940157, 16103133, 16940157, 16103133, 16940157, 16940157
HMR_0256: Palmitoyl Coenzyme A Hydrolase | (13Z)-octadecenoyl-CoA + H2O → (13Z)-octadecenoic acid + CoA + H+ | cytosol | 3.1.2.2 | ACOT7 or ACOT2 or BAAT or ACOT4 or ACOT1 or ACOT6 | -
HMR_0260: Palmitoyl Coenzyme A Hydrolase | cis-vaccenoyl-CoA + H2O → cis-vaccenic acid + CoA + H+ | cytosol | 3.1.2.2 | ACOT7 or ACOT2 or BAAT or ACOT4 or ACOT1 or ACOT6 | -
HMR_0264 | H2O + oleoyl-CoA → CoA + H+ + oleate | cytosol | 3.1.2.2 | ACOT7 or ACOT2 or BAAT or ACOT4 or ACOT1 or ACOT6 | -
HMR_0268: Palmitoyl Coenzyme A Hydrolase | (9E)-octadecenoyl-CoA + H2O → CoA + elaidate + H+ | cytosol | 3.1.2.2 | ACOT7 or ACOT2 or BAAT or ACOT4 or ACOT1 or ACOT6 | -
HMR_0272: Palmitoyl Coenzyme A Hydrolase | (7Z)-octadecenoyl-CoA + H2O → (7Z)-octadecenoic acid + CoA + H+ | cytosol | 3.1.2.2 | ACOT7 or ACOT2 or BAAT or ACOT4 or ACOT1 or ACOT6 | -
HMR_0276: Palmitoyl Coenzyme A Hydrolase | (6Z,9Z)-octadecadienoyl-CoA + H2O → (6Z,9Z)-octadecadienoic acid + CoA + H+ | cytosol | 3.1.2.2 | ACOT7 or ACOT2 or BAAT or ACOT4 or ACOT1 or ACOT6 | -
HMR_0280: Palmitoyl Coenzyme A Hydrolase | H2O + nonadecanoyl-CoA → CoA + H+ + nonadecylic acid | cytosol | 3.1.2.2 | ACOT7 or ACOT2 or BAAT or ACOT4 or ACOT1 or ACOT6 | -
HMR_0284 | eicosanoyl-CoA + H2O → CoA + eicosanoate + H+ | cytosol | 3.1.2.2 | ACOT7 or ACOT2 or BAAT or ACOT4 or ACOT1 or ACOT6 | 10092594, 9153233, 16103133, 16940157, 16103133, 16940157, 10578051, 16103133, 16940157, 16103133, 16940157, 16103133, 16940157, 16940157
HMR_0290: Palmitoyl Coenzyme A Hydrolase | (13Z)-eicosenoyl-CoA + H2O → (13Z)-eicosenoic acid + CoA + H+ | cytosol | 3.1.2.2 | ACOT7 or ACOT2 or BAAT or ACOT4 or ACOT1 or ACOT6 | -
HMR_0294 | (11Z)-eicosenoyl-CoA + H2O → cis-gondoic acid + CoA + H+ | cytosol | 3.1.2.2 | ACOT7 or ACOT2 or BAAT or ACOT4 or ACOT1 or ACOT6 | -
HMR_0298: Palmitoyl Coenzyme A Hydrolase | 9-eicosenoyl-CoA + H2O → 9-eicosenoic acid + CoA + H+ | cytosol | 3.1.2.2 | ACOT7 or ACOT2 or BAAT or ACOT4 or ACOT1 or ACOT6 | -
HMR_0302: Palmitoyl Coenzyme A Hydrolase | (8Z,11Z)-eicosadienoyl-CoA + H2O → 8,11-eicosadienoic acid + CoA + H+ | cytosol | 3.1.2.2 | ACOT7 or ACOT2 or BAAT or ACOT4 or ACOT1 or ACOT6 | -
HMR_0306: Palmitoyl Coenzyme A Hydrolase | (5Z,8Z,11Z)-eicosatrienoyl-CoA + H2O → CoA + H+ + mead acid | cytosol | 3.1.2.2 | ACOT7 or ACOT2 or BAAT or ACOT4 or ACOT1 or ACOT6 | -
HMR_0310: Palmitoyl Coenzyme A Hydrolase | H2O + heneicosanoyl-CoA → CoA + H+ + henicosanoic acid | cytosol | 3.1.2.2 | ACOT7 or ACOT2 or BAAT or ACOT4 or ACOT1 or ACOT6 | -
HMR_0314 | docosanoyl-CoA + H2O → behenic acid + CoA + H+ | cytosol | 3.1.2.2 | ACOT7 or ACOT2 or BAAT or ACOT4 or ACOT1 or ACOT6 | 10092594, 9153233, 16103133, 16940157, 16103133, 16940157, 10578051, 16103133, 16940157, 16103133, 16940157, 16103133, 16940157, 16940157
HMR_0320 | (13Z)-docosenoyl-CoA + H2O → cis-erucic acid + CoA + H+ | cytosol | 3.1.2.2 | ACOT7 or ACOT2 or BAAT or ACOT4 or ACOT1 or ACOT6 | -
HMR_0324: Palmitoyl Coenzyme A Hydrolase | (11Z)-docosenoyl-CoA + H2O → cis-cetoleic acid + CoA + H+ | cytosol | 3.1.2.2 | ACOT7 or ACOT2 or BAAT or ACOT4 or ACOT1 or ACOT6 | -
HMR_0328: Palmitoyl Coenzyme A Hydrolase | H2O + tricosanoyl-CoA → CoA + H+ + tricosanoic acid | cytosol | 3.1.2.2 | ACOT7 or ACOT2 or BAAT or ACOT4 or ACOT1 or ACOT6 | -
HMR_0332 | H2O + tetracosanoyl-CoA → CoA + H+ + lignocerate | cytosol | 3.1.2.2 | ACOT7 or ACOT2 or BAAT or ACOT4 or ACOT1 or ACOT6 | 10092594, 9153233, 16103133, 16940157, 16103133, 16940157, 10578051, 16103133, 16940157, 16103133, 16940157, 16103133, 16940157, 16940157
HMR_0338 | (15Z)-tetracosenoyl-CoA + H2O → CoA + H+ + nervonic acid | cytosol | 3.1.2.2 | ACOT7 or ACOT2 or BAAT or ACOT4 or ACOT1 or ACOT6 | -
HMR_0342 | H2O + hexacosanoyl-CoA → cerotic acid + CoA + H+ | cytosol | 3.1.2.2 | ACOT7 or ACOT2 or BAAT or ACOT4 or ACOT1 or ACOT6 | -
HMR_0346: Palmitoyl Coenzyme A Hydrolase | H2O + hexacosenoyl-CoA → CoA + H+ + ximenic acid | cytosol | 3.1.2.2 | ACOT7 or ACOT2 or BAAT or ACOT4 or ACOT1 or ACOT6 | -
HMR_0350 | H2O + linolenoyl-CoA → CoA + H+ + linolenate | cytosol | 3.1.2.2 | ACOT7 or ACOT2 or BAAT or ACOT4 or ACOT1 or ACOT6 | -
HMR_0354: Palmitoyl Coenzyme A Hydrolase | (6Z,9Z,12Z,15Z)-octadecatetraenoyl-CoA + H2O → CoA + H+ + stearidonic acid | cytosol | 3.1.2.2 | ACOT7 or ACOT2 or BAAT or ACOT4 or ACOT1 or ACOT6 | -
HMR_0358: Palmitoyl Coenzyme A Hydrolase | (8Z,11Z,14Z,17Z)-eicosatetraenoyl-CoA + H2O → CoA + H+ + omega-3-arachidonic acid | cytosol | 3.1.2.2 | ACOT7 or ACOT2 or BAAT or ACOT4 or ACOT1 or ACOT6 | -
HMR_0362: Palmitoyl Coenzyme A Hydrolase | (5Z,8Z,11Z,14Z,17Z)-eicosapentaenoyl-CoA + H2O → CoA + EPA + H+ | cytosol | 3.1.2.2 | ACOT7 or ACOT2 or BAAT or ACOT4 or ACOT1 or ACOT6 | -
HMR_0366: Palmitoyl Coenzyme A Hydrolase | (7Z,10Z,13Z,16Z,19Z)-docosapentaenoyl-CoA + H2O → CoA + DPA + H+ | cytosol | 3.1.2.2 | ACOT7 or ACOT2 or BAAT or ACOT4 or ACOT1 or ACOT6 | -
HMR_0370: Palmitoyl Coenzyme A Hydrolase | (9Z,12Z,15Z,18Z,21Z)-tetracosapentaenoyl-CoA + H2O → (9Z,12Z,15Z,18Z,21Z)-TPA + CoA + H+ | cytosol | 3.1.2.2 | ACOT7 or ACOT2 or BAAT or ACOT4 or ACOT1 or ACOT6 | -
HMR_0374: Palmitoyl Coenzyme A Hydrolase | (6Z,9Z,12Z,15Z,18Z,21Z)-tetracosahexaenoyl-CoA + H2O → (6Z,9Z,12Z,15Z,18Z,21Z)-THA + CoA + H+ | cytosol | 3.1.2.2 | ACOT7 or ACOT2 or BAAT or ACOT4 or ACOT1 or ACOT6 | -
HMR_0378: Palmitoyl Coenzyme A Hydrolase | (4Z,7Z,10Z,13Z,16Z,19Z)-docosahexaenoyl-CoA + H2O → CoA + DHA + H+ | cytosol | 3.1.2.2 | ACOT7 or ACOT2 or BAAT or ACOT4 or ACOT1 or ACOT6 | -
HMR_0382: Palmitoyl Coenzyme A Hydrolase | (11Z,14Z,17Z)-eicosatrienoyl-CoA + H2O → (11Z,14Z,17Z)-eicosatrienoic acid + CoA + H+ | cytosol | 3.1.2.2 | ACOT7 or ACOT2 or BAAT or ACOT4 or ACOT1 or ACOT6 | -
HMR_0386: Palmitoyl Coenzyme A Hydrolase | 13,16,19-docosatrienoyl-CoA + H2O → 13,16,19-docosatrienoic acid + CoA + H+ | cytosol | 3.1.2.2 | ACOT7 or ACOT2 or BAAT or ACOT4 or ACOT1 or ACOT6 | -
HMR_0390: Palmitoyl Coenzyme A Hydrolase | 10,13,16,19-docosatetraenoyl-CoA + H2O → 10,13,16,19-docosatetraenoic acid + CoA + H+ | cytosol | 3.1.2.2 | ACOT7 or ACOT2 or BAAT or ACOT4 or ACOT1 or ACOT6 | -
HMR_0394: Palmitoyl Coenzyme A Hydrolase | 12,15,18,21-tetracosatetraenoyl-CoA + H2O → 12,15,18,21-tetracosatetraenoic acid + CoA + H+ | cytosol | 3.1.2.2 | ACOT7 or ACOT2 or BAAT or ACOT4 or ACOT1 or ACOT6 | -
HMR_0398 | H2O + linoleoyl-CoA → CoA + H+ + linoleate | cytosol | 3.1.2.2 | ACOT7 or ACOT2 or BAAT or ACOT4 or ACOT1 or ACOT6 | -
HMR_0402 | gamma-linolenoyl-CoA + H2O → CoA + gamma-linolenate + H+ | cytosol | 3.1.2.2 | ACOT7 or ACOT2 or BAAT or ACOT4 or ACOT1 or ACOT6 | -
HMR_0406: Palmitoyl Coenzyme A Hydrolase | dihomo-gamma-linolenoyl-CoA + H2O → CoA + dihomo-gamma-linolenate + H+ | cytosol | 3.1.2.2 | ACOT7 or ACOT2 or BAAT or ACOT4 or ACOT1 or ACOT6 | -
HMR_0410: Palmitoyl Coenzyme A Hydrolase | arachidonyl-CoA + H2O → arachidonate + CoA + H+ | cytosol | 3.1.2.2 | ACOT7 or ACOT2 or BAAT or ACOT4 or ACOT1 or ACOT6 | -
HMR_0414: Palmitoyl Coenzyme A Hydrolase | (7Z,10Z,13Z,16Z)-docosatetraenoyl-CoA + H2O → adrenic acid + CoA + H+ | cytosol | 3.1.2.2 | ACOT7 or ACOT2 or BAAT or ACOT4 or ACOT1 or ACOT6 | -
HMR_0418: Palmitoyl Coenzyme A Hydrolase | (9Z,12Z,15Z,18Z)-tetracosatetraenoyl-CoA + H2O → (9Z,12Z,15Z,18Z)-TTA + CoA + H+ | cytosol | 3.1.2.2 | ACOT7 or ACOT2 or BAAT or ACOT4 or ACOT1 or ACOT6 | -
HMR_0422: Palmitoyl Coenzyme A Hydrolase | (6Z,9Z,12Z,15Z,18Z)-tetracosapentaenoyl-CoA + H2O → (6Z,9Z,12Z,15Z,18Z)-TPA + CoA + H+ | cytosol | 3.1.2.2 | ACOT7 or ACOT2 or BAAT or ACOT4 or ACOT1 or ACOT6 | -
HMR_0426: Palmitoyl Coenzyme A Hydrolase | (4Z,7Z,10Z,13Z,16Z)-docosapentaenoyl-CoA + H2O → (4Z,7Z,10Z,13Z,16Z)-DPA + CoA + H+ | cytosol | 3.1.2.2 | ACOT7 or ACOT2 or BAAT or ACOT4 or ACOT1 or ACOT6 | -
HMR_0430: Palmitoyl Coenzyme A Hydrolase | (11Z,14Z)-eicosadienoyl-CoA + H2O → (11Z,14Z)-eicosadienoic acid + CoA + H+ | cytosol | 3.1.2.2 | ACOT7 or ACOT2 or BAAT or ACOT4 or ACOT1 or ACOT6 | -
HMR_0434: Palmitoyl Coenzyme A Hydrolase | (13Z,16Z)-docosadienoyl-CoA + H2O → (13Z,16Z)-docosadienoic acid + CoA + H+ | cytosol | 3.1.2.2 | ACOT7 or ACOT2 or BAAT or ACOT4 or ACOT1 or ACOT6 | -
HMR_0438: Palmitoyl Coenzyme A Hydrolase | 10,13,16-docosatrienoyl-CoA + H2O → 10,13,16-docosatriynoic acid + CoA + H+ | cytosol | 3.1.2.2 | ACOT7 or ACOT2 or BAAT or ACOT4 or ACOT1 or ACOT6 | -
HMR_3475: Choloyl Coenzyme A Hydrolase | acetyl-CoA + H2O → acetate + CoA + H+ | peroxisome | 3.1.2.27 | ACOT8 | 10092594, 16756494

Genes: ACOT7, ACOT2, ACOT9, BAAT, ACOT4, ACOT1, ACOT6, ACOT8